One subsystem of AGORA2 Vibrio mimicus SX 4, a genome-scale metabolic model of Vibrio mimicus SX 4, version 2.01: 24 reactions and 52 genes.

1. O3-acetyl-L-serine:pyrazole 1-(2-amino-2-carboxyethyl)transferase
   O-Acetyl-L-serine + Pyrazole <=> Acetate + beta-Pyrazol-1-ylalanine + H+  (cytosol)
   Genes: kdsA

2. aspartate kinase, irreversible
   L-aspartate + ATP => 4-Phospho-L-aspartate + ADP  (cytosol)
   Genes: (SX4_RS07615 or SX4_RS02730 or SX4_RS15455 or SX4_RS06615) or (WP_001281569.1 or SX4_RS07435)

3. aspartate-semialdehyde dehydrogenase, EC 1.2.1.11
   L-Aspartate 4-semialdehyde + NADP+ + phosphate <=> 4-Phospho-L-aspartate + H+ + NADPH  (cytosol)
   Genes: (SX4_RS17050 or SX4_RS16690 or DYA86_RS06820 or asd) or (DYA86_RS06820 or SX4_RS16690 or SX4_RS17050 or asd)

4. Choline sulfate sulfohydrolase, EC 3.1.6.6
   Choline sulfate + H2O => Choline + H+ + sulfate  (cytosol)
   Genes: SX4_RS0119555 or SX4_RS0118485

5. choline dehydrogenase, EC 1.1.1.-, 1.1.1.1
   Choline + NAD+ => betaine aldehyde + H+ + NADH  (cytosol)
   Genes: SX4_RS17065 or WP_000486148.1 or SX4_RS01240 or yiaY or WP_000383608.1

6. pro-D[c]:oxygen oxidoreductase (deaminating), EC 1.4.3.3
   O2 + D-proline => 1-pyrroline-2-carboxylate + Hydrogen peroxide + H+  (cytosol)
   Genes: WP_000164628.1

7. homoserine dehydrogenase (NADH), EC 1.1.1.3
   L-homoserine + NAD+ <=> L-Aspartate 4-semialdehyde + H+ + NADH  (cytosol)
   Genes: (SX4_RS15455 or SX4_RS07615) or (SX4_RS15455 or SX4_RS07615)

8. homoserine dehydrogenase (NADPH), EC 1.1.1.3
   L-homoserine + NADP+ <=> L-Aspartate 4-semialdehyde + H+ + NADPH  (cytosol)
   Genes: (SX4_RS07615 or SX4_RS15455) or (SX4_RS15455 or SX4_RS07615)

9. homoserine kinase, EC 2.7.1.39
   ATP + L-homoserine => ADP + H+ + O-phosphonato-L-homoserine(2-)  (cytosol)
   Genes: SX4_RS15460 or WP_000118021.1

10. Threonine Synthase, EC 4.2.3.1
   H2O + O-phosphonato-L-homoserine(2-) => phosphate + L-threonine  (cytosol)
   Genes: WP_000780989.1 or SX4_RS15465

11. Threonine aldolase
   L-threonine => Acetaldehyde + Glycine  (cytosol)
   Genes: SX4_RS08300

12. glycine-cleavage complex, EC 1.4.4.2
   Glycine + H+ + Lipoylprotein => S-Aminomethyldihydrolipoylprotein + CO2  (cytosol)
   Genes: SX4_RS02645

13. glycine cleavage complex, EC 2.1.2.10
   S-Aminomethyldihydrolipoylprotein + 5,6,7,8-Tetrahydrofolate => Dihydrolipolprotein + 5,10-Methylenetetrahydrofolate + Ammonium  (cytosol)
   Genes: (SX4_RS02665 and SX4_RS02650) or (DYA86_RS02565 or SX4_RS16065 or WP_000836544.1)

14. glycine-cleavage complex, EC 1.8.1.4
   Dihydrolipolprotein + NAD+ => H+ + Lipoylprotein + NADH  (cytosol)
   Genes: (SX4_RS07420 or WP_001080397.1) or (SX4_RS02650 and SX4_RS02645) or (unknown gene and SX4_RS02650 and unknown gene)

15. glycine C-acetyltransferase, EC 2.3.1.29
   Acetyl-CoA + Glycine <=> L-2-amino-3-oxobutanoic acid + CoA  (cytosol)
   Genes: SX4_RS11580

16. L-threonine dehydrogenase, EC 1.1.1.103
   NAD+ + L-threonine => L-2-amino-3-oxobutanoic acid + H+ + NADH  (cytosol)
   Genes: (WP_000692622.1 or SX4_RS11585) or (SX4_RS11585 or WP_000692622.1)

17. L-Threonine Deaminase, EC 4.3.1.19
   L-threonine => 2-Oxobutanoate + Ammonium  (cytosol)
   Genes: SX4_RS00935

18. O-carbamoyl-L-serine ammonia-lyase (decarboxylating; pyruvate-forming)
   H2O + H+ + O-Carbamoyl-L-serine <=> CO2 + 2 Ammonium + Pyruvate  (cytosol)
   Genes: DYA86_RS02970 or WP_000948680.1

19. serine-pyruvate aminotransferase, EC 2.6.1.51
   Pyruvate + L-serine <=> L-alanine + 3-hydroxypyruvate  (cytosol)
   Genes: SX4_RS02735 and SX4_RS02735

20. glycerate dehydrogenase, EC 1.1.1.29
   H+ + 3-hydroxypyruvate + NADH <=> D-glycerate + NAD+  (cytosol)
   Genes: SX4_RS06800 or WP_000056869.1

21. 3-Phospho-D-glycerateNAD+ 2-oxidoreductase, EC 1.1.1.95
   3-Phospho-D-glycerate + NAD+ <=> 3-phosphonatooxypyruvate(3-) + H+ + NADH  (cytosol)
   Genes: SX4_RS14920 or serA or SX4_RS04400 or SX4_RS09020

22. Phosphoserine Transaminase, EC 2.6.1.52
   3-phosphonatooxypyruvate(3-) + L-glutamate => 2-Oxoglutarate + O-Phospho-L-serine  (cytosol)
   Genes: SX4_RS13965

23. Phosphoserine Phosphatase (L-Serine), EC 3.1.3.3
   H2O + O-Phospho-L-serine => phosphate + L-serine  (cytosol)
   Genes: SX4_RS15545 or WP_000339694.1

24. glycine hydroxymethyltransferase
   L-serine + 5,6,7,8-Tetrahydrofolate => Glycine + H2O + 5,10-Methylenetetrahydrofolate  (cytosol)
   Genes: WP_000919126.1 or SX4_RS12795 or SX4_RS02655 or WP_000993301.1

Subsystem: Glycine, serine, alanine, and threonine metabolism